Cardiolipin Biosynthesis CL(16:0/i-19:0/20:0/20:0) (SMP0639893)

Organism: Rattus norvegicus
Category: Metabolite Pathway / Metabolic
Propagated by homology from SMP0209046

Description
Cardiolipin (CL) is an important component of the inner mitochondrial membrane where it constitutes about 20% of the total lipid composition. It is essential for the optimal function of numerous enzymes that are involved in mitochondrial energy metabolism (Wikipedia). Cardiolipin biosynthesis occurs mainly in the mitochondria, but there also exists an alternative synthesis route for CDP-diacylglycerol that takes place in the endoplasmic reticulum. This second route may supplement this pathway. All membrane-localized enzymes are coloured dark green in the image. First, dihydroxyacetone phosphate (or glycerone phosphate) from glycolysis is used by the cytosolic enzyme glycerol-3-phosphate dehydrogenase [NAD(+)] to synthesize sn-glycerol 3-phosphate. Second, the mitochondrial outer membrane enzyme glycerol-3-phosphate acyltransferase esterifies an acyl-group to the sn-1 position of sn-glycerol 3-phosphate to form 1-acyl-sn-glycerol 3-phosphate (lysophosphatidic acid or LPA). Third, the enzyme 1-acyl-sn-glycerol-3-phosphate acyltransferase converts LPA into phosphatidic acid (PA or 1,2-diacyl-sn-glycerol 3-phosphate) by esterifying an acyl-group to the sn-2 position of the glycerol backbone. PA is then transferred to the inner mitochondrial membrane to continue cardiolipin synthesis. Fourth, magnesium-dependent phosphatidate cytidylyltransferase catalyzes the conversion of PA into CDP-diacylglycerol. Fifth, CDP-diacylglycerol--glycerol-3-phosphate 3-phosphatidyltransferase synthesizes phosphatidylglycerophosphate (PGP). Sixth, phosphatidylglycerophosphatase and protein-tyrosine phosphatase dephosphorylates PGP to form phosphatidylglycerol (PG). Last, cardiolipin synthase catalyzes the synthesis of cardiolipin by transferring a phosphatidyl group from a second CDP-diacylglycerol to PG. It requires a divalent metal cation cofactor.

References
PMID 15057822, PMID 22673903, PMID 15489334, PMID 15632090